Mergem of draft translated to metanetx (mergem v1.1.0) (natJimenez/eukaryo_methods): glycine betaine degradation I
Organism: an organism or community that the file does not name
3 reactions and 4 genes.
The model file names no subsystems; reactions are grouped by the subsystem or pathway that their identifiers have in BiGG, VMH, KEGG or MetaCyc, so a group may be only a fragment of its pathway.

reaction | equation | compartment | EC | gene rule | PMID
MNXR96250: betaine--homocysteine S-methyltransferase | L-homocysteine + glycine betaine -> L-methionine + N,N-dimethylglycine | cytosol | - | gp_EGW__ZERO____FOUR____TWO____ONE____SEVEN______FOUR____SIX______ONE__ | -
MNXR115952: 5,10-methylenetetrahydrofolate:glycine hydroxymethyltransferase | L-serine + a tetrahydrofolate <-> glycine + a 5,10-methylenetetrahydrofolate + H2O | cytosol | - | gp_EGW__ZERO____ONE____TWO____SEVEN____NINE______FOUR____SIX______ONE__ or gp_EGW__ZERO____TWO____TWO____SIX____SEVEN______FOUR____SIX______ONE__ | -
MNXR104272: sarcosine oxidase | oxygen + H2O + sarcosine -> glycine + formaldehyde + hydrogen peroxide | cytosol | - | gp_EGW__ONE____FOUR____NINE____EIGHT____FIVE______FOUR____SIX______ONE__ | -